Path2Models BMID000000141603: Purine metabolism
Organism: Riesia pediculicola (strain USDA)
37 reactions and 38 genes.
The model assigns no subsystems; reactions are grouped by the KEGG pathway of their KEGG reaction, so a group may be only a fragment of its pathway. Arrows are two-way because the pipeline did not curate directions.

- pyruvate + ATP ⇌ H(+) + ADP + phosphoenolpyruvate in the intracellular. ATP:pyruvate 2-O-phosphotransferase (EC 2.7.1.40), encoded by RIEPE_0132 or MetaCyc_GH7A_126_MONOMER. KEGG R00200.
- H(+) + pyruvate + GTP ⇌ H(+) + GDP(2-) + phosphoenolpyruvate in the intracellular. GTP:pyruvate 2-O-phosphotransferase (EC 2.7.1.40), encoded by RIEPE_0132. KEGG R00430.
- thioredoxin + GDP(2-) ⇌ thioredoxin disulfide + H2O + dGDP in the intracellular. 2'-Deoxyguanosine 5'-diphosphate:oxidized-thioredoxin 2'-oxidoreductase (EC 1.17.4.1), encoded by RIEPE_0071 or RIEPE_0072. KEGG R02019.
- dGDP + ADP ⇌ ATP + dGMP(2-) in the intracellular. ATP:dGMP phosphotransferase (EC 2.7.4.12, 2.7.4.8), encoded by RIEPE_0150. KEGG R02090.
- pyruvate + dGTP(3-) ⇌ H(+) + dGDP + phosphoenolpyruvate in the intracellular. dGTP:pyruvate 2-O-phosphotransferase (EC 2.7.1.40), encoded by RIEPE_0132. KEGG R01858.
- H(+) + ATP + dGDP ⇌ dGTP(3-) + ADP in the intracellular. ATP:dGDP phosphotransferase (EC 2.7.4.6), encoded by RIEPE_0132. KEGG R01857.
- diphosphate(3-) + DNA ⇌ dGTP(3-) + DNA in the intracellular. Deoxyguanosine 5'-triphosphate:DNA deoxynucleotidyltransferase (DNA-directed) (EC 2.7.7.7), encoded by RIEPE_0084 or RIEPE_0154 or RIEPE_0216 or RIEPE_0307 or RIEPE_0350 or RIEPE_0400. KEGG R00376.
- diphosphate(3-) + DNA ⇌ dATP + DNA in the intracellular. Deoxyadenosine 5'-triphosphate:DNA deoxynucleotidyltransferase (DNA-directed) (EC 2.7.7.7), encoded by RIEPE_0084 or RIEPE_0154 or RIEPE_0216 or RIEPE_0307 or RIEPE_0350 or RIEPE_0400. KEGG R00375.
- pyruvate + dATP ⇌ H(+) + dADP + phosphoenolpyruvate in the intracellular. dATP:pyruvate 2-O-phosphotransferase (EC 2.7.1.40), encoded by RIEPE_0132. KEGG R01138.
- thioredoxin + ADP ⇌ thioredoxin disulfide + H2O + dADP in the intracellular. 2'-Deoxyadenosine 5'-diphosphate:oxidized-thioredoxin 2'-oxidoreductase (EC 1.17.4.1), encoded by RIEPE_0071 or RIEPE_0072 or MetaCyc_GH7A_67_MONOMER or MetaCyc_GH7A_68_MONOMER. KEGG R02017.
- dADP + ADP ⇌ ATP + dAMP in the intracellular. ATP:dAMP phosphotransferase (EC 2.7.4.11, 2.7.4.3), encoded by RIEPE_0305. KEGG R01547.
- ATP + dADP ⇌ dATP + ADP in the intracellular. ATP:dADP phosphotransferase (EC 2.7.4.6), encoded by RIEPE_0132. KEGG R01137.
- H(+) + IMP(2-) + L-aspartate(1-) + GTP ⇌ 2 H(+) + GDP(2-) + N(6)-(1,2-dicarboxylatoethyl)-AMP(4-) + phosphate in the intracellular. IMP:L-aspartate ligase (GDP-forming) (EC 6.3.4.4), encoded by RIEPE_0256 or MetaCyc_GH7A_249_MONOMER. KEGG R01135.
- AMP + fumarate(2-) ⇌ N(6)-(1,2-dicarboxylatoethyl)-AMP(4-) in the intracellular. N6-(1,2-dicarboxyethyl)AMP AMP-lyase (fumarate-forming) (EC 4.3.2.2), encoded by RIEPE_0184 or MetaCyc_GH7A_178_MONOMER. KEGG R01083.
- H(+) + GMP(3-) + ATP ⇌ GDP(2-) + ADP in the intracellular. ATP:GMP phosphotransferase (EC 2.7.4.8), encoded by RIEPE_0150 or MetaCyc_GH7A_144_MONOMER. KEGG R00332.
- A 3'-phosphopolynucleotide + phosphate ⇌ GDP(2-) + A 3'-phosphopolynucleotide in the intracellular. polyribonucleotide:phosphate guanylyltransferase (EC 2.7.7.8), encoded by RIEPE_0264. KEGG R00439.
- A 3'-phosphopolynucleotide + phosphate ⇌ A 3'-phosphopolynucleotide + ADP in the intracellular. polyribonucleotide:phosphate adenylyltransferase (EC 2.7.7.8), encoded by RIEPE_0264. KEGG R00437.
- ATP + A 3'-phosphopolynucleotide ⇌ diphosphate(3-) + A 3'-phosphopolynucleotide in the intracellular. ATP:polynucleotide adenylyltransferase (EC 2.7.7.19, 2.7.7.48, 2.7.7.6), encoded by RIEPE_0404 or RIEPE_0405 or RIEPE_0426. KEGG R00435.
- A 3'-phosphopolynucleotide + GTP ⇌ diphosphate(3-) + A 3'-phosphopolynucleotide in the intracellular. GTP:RNA guanylyltransferase (DNA-directed) (EC 2.7.7.48, 2.7.7.6), encoded by RIEPE_0404 or RIEPE_0405 or RIEPE_0426. KEGG R00441.
- 2 H(+) + diphosphate(3-) + GMP(3-) + AMP ⇌ NH4(+) + 5'-xanthylate(2-) + ATP in the intracellular. Xanthosine-5'-phosphate:ammonia ligase (AMP-forming) (EC 6.3.4.1, 6.3.5.2), encoded by RIEPE_0111 or MetaCyc_GH7A_107_MONOMER. KEGG R01230.
- H(+) + NADH(2-) + 5'-xanthylate(2-) ⇌ IMP(2-) + H2O + NAD(+) in the intracellular. IMP:NAD+ oxidoreductase (EC 1.1.1.205), encoded by RIEPE_0112 or MetaCyc_GH7A_108_MONOMER. KEGG R01130.
- hypoxanthine + 5-phosphoribosyl diphosphate ⇌ diphosphate(3-) + IMP(2-) in the intracellular. IMP:diphosphate phospho-D-ribosyltransferase (EC 2.4.2.8), encoded by RIEPE_0203 or MetaCyc_GH7A_197_MONOMER. KEGG R01132.
- hypoxanthine + D-ribose 5-phosphate ⇌ IMP(2-) + H2O in the intracellular. 5'-Inosinate phosphoribohydrolase (EC 3.2.2.12), encoded by RIEPE_0203. KEGG R01128.
- H2O + 5'-xanthylate(2-) + ATP + L-glutamine zwitterion ⇌ 2 H(+) + diphosphate(3-) + GMP(3-) + AMP + L-glutamate in the intracellular. Xanthosine-5'-phosphate:L-glutamine amido-ligase (AMP-forming) (EC 6.3.4.1, 6.3.5.2), encoded by RIEPE_0111 or MetaCyc_GH7A_107_MONOMER. KEGG R01231.
- guanine + 5-phosphoribosyl diphosphate ⇌ diphosphate(3-) + GMP(3-) in the intracellular. GMP:diphosphate 5-phospho-alpha-D-ribosyltransferase (EC 2.4.2.22, 2.4.2.7, 2.4.2.8), encoded by RIEPE_0203 or MetaCyc_GH7A_197_MONOMER. KEGG R01229.
- 9H-xanthine + 5-phosphoribosyl diphosphate ⇌ diphosphate(3-) + 5'-xanthylate(2-) in the intracellular. XMP:pyrophosphate phosphoribosyltransferase (EC 2.4.2.22, 2.4.2.8), encoded by RIEPE_0203. KEGG R02142.
- adenine + 5-phosphoribosyl diphosphate ⇌ diphosphate(3-) + AMP in the intracellular. AMP:diphosphate phospho-D-ribosyltransferase (EC 2.4.2.7, 2.4.2.8), no gene assigned. KEGG R00190.
- H(+) + ATP + sulfate ⇌ diphosphate(3-) + adenosine 5'-phosphosulfate in the intracellular. ATP:sulfate adenylyltransferase (EC 2.7.7.4), encoded by MetaCyc_GH7A_404_MONOMER. KEGG R00529.
- H(+) + GTP + ADP ⇌ ATP + GDP(2-) in the intracellular. ATP:GDP phosphotransferase (EC 2.7.4.6, 2.7.4.8), encoded by RIEPE_0132. KEGG R00330.
- H(+) + AMP + 5-phosphoribosyl diphosphate ⇌ ATP + D-ribose 5-phosphate in the intracellular. ATP:D-ribose-5-phosphate diphosphotransferase (EC 2.7.6.1), encoded by RIEPE_0465 or MetaCyc_GH7A_457_MONOMER. KEGG R01049.
- (2S)-2-[5-amino-1-(5-O-phosphonato-beta-D-ribosyl)imidazole-4-carboxamido]succinate ⇌ 5-amino-1-(5-phospho-D-ribosyl)imidazole-4-carboxamide(2-) + fumarate(2-) in the intracellular. 1-(5'-Phosphoribosyl)-5-amino-4-(N-succinocarboxamide)-imidazole AMP-lyase (EC 4.3.2.2), encoded by RIEPE_0184 or MetaCyc_GH7A_178_MONOMER. KEGG R04559.
- AMP + ATP ⇌ 2 ADP in the intracellular. ATP:AMP phosphotransferase (EC 2.7.4.3), encoded by RIEPE_0305 or MetaCyc_GH7A_298_MONOMER. KEGG R00127.
- 2 H(+) + 2 ADP ⇌ P(1),P(4)-bis(5'-adenosyl) tetraphosphate(4-) + H2O in the intracellular. P1,P4-bis(5'-adenosyl)-tetraphosphate nucleotidebisphosphohydrolase (EC 3.6.1.41), encoded by RIEPE_0376 or MetaCyc_GH7A_368_MONOMER. KEGG R00125.
- ATP + ADP ⇌ ATP + ADP in the intracellular. ATP:ADP phosphatransferase (EC 2.4.2.12, 2.7.4.6, 3.6.4.10), encoded by RIEPE_0132. KEGG R00124.
- H2O + ATP ⇌ H(+) + ADP + phosphate in the intracellular. ATP phosphohydrolase (EC 3.6.3.6), encoded by MetaCyc_GH7A_307_MONOMER or MetaCyc_GH7A_308_MONOMER or MetaCyc_GH7A_240_MONOMER. KEGG R00086.
- adenosine + phosphate ⇌ adenine + alpha-D-ribose 1-phosphate(2-) in the intracellular. Adenosine:phosphate alpha-D-ribosyltransferase (EC 2.4.2.1, 2.4.2.28), no gene assigned. KEGG R01561.
- guanine + alpha-D-ribose 1-phosphate(2-) ⇌ guanosine + phosphate in the intracellular. guanosine:phosphate alpha-D-ribosyltransferase (EC 2.4.2.1, 2.4.2.15), no gene assigned. KEGG R02147.